One subsystem of MGYG000311145.gff (ParkinsonLab/ChickenGIT_modeling), a genome-scale metabolic model of an organism or community that the file does not name: 16 reactions and 5 genes.

- D-fructose-1,6-bisphosphate ⇌ Glyceraldehyde3-phosphate + Glycerone-phosphate in the cytosol. D-fructose-1,6-bisphosphate D-glyceraldehyde-3-phosphate-lyase (glycerone-phosphate-forming) (EC 4.1.2.13, 4.1.2.7), encoded by MGYG000311145_6_8413_7526.
- Glyceraldehyde3-phosphate ⇌ Glycerone-phosphate in the cytosol. D-glyceraldehyde-3-phosphate aldose-ketose-isomerase (EC 5.3.1.1), encoded by MGYG000311145_2_30322_29606.
- Sedoheptulose 1,7-bisphosphate ⇌ Glycerone-phosphate + D-Erythrose4-phosphate in the cytosol. Sedoheptulose 1,7-bisphosphate D-glyceraldehyde-3-phosphate-lyase (EC 4.1.2.13, 4.1.2.7), encoded by MGYG000311145_6_8413_7526.
- D-fructose-1-phosphate ⇌ Glycerone-phosphate + D-Glyceraldehyde in the cytosol. D-Fructose 1-phosphate D-glyceraldehyde-3-phosphate-lyase (EC 4.1.2.13, 4.1.2.7), encoded by MGYG000311145_6_8413_7526.
- 1,6-di-O-phosphonato-beta-D-fructofuranose ⇌ Glyceraldehyde3-phosphate + Glycerone-phosphate in the cytosol. beta-D-fructose-1,6-bisphosphate D-glyceraldehyde-3-phosphate-lyase (glycerone-phosphate-forming) (EC 4.1.2.13, 4.1.2.7), encoded by MGYG000311145_6_8413_7526.
- D-fructose-6-phosphate + Glyceraldehyde3-phosphate ⇌ D-Xylulose5-phosphate + D-Erythrose4-phosphate in the cytosol. D-Fructose 6-phosphate:D-glyceraldehyde-3-phosphate glycolaldehyde transferase (EC 2.2.1.1), encoded by MGYG000311145_3_31940_33859.
- Glyceraldehyde3-phosphate + Sedoheptulose7-phosphate ⇌ D-Xylulose5-phosphate + ribose-5-phosphate in the cytosol. Sedoheptulose-7-phosphate:D-glyceraldehyde-3-phosphate glycolaldehyde transferase (EC 2.2.1.1), encoded by MGYG000311145_3_31940_33859.
- ribose-5-phosphate + Aminofructose 6-phosphate ⇌ Sedoheptulose7-phosphate + Iminoerythrose 4-phosphate in the cytosol. sedoheptulose-7-phosphate:D-glyceraldehyde-3-phosphate glycolaldehydetransferase (EC 2.2.1.1), encoded by MGYG000311145_3_31940_33859.
- Sedoheptulose7-phosphate + TPP ⇌ ribose-5-phosphate + 2-(1,2-Dihydroxyethyl)-TPP in the cytosol. D-Sedoheptulose-7-phosphate:thiamin diphosphate glycolaldehydetransferase (EC 2.2.1.1), encoded by MGYG000311145_3_31940_33859.
- D-Xylulose5-phosphate + TPP ⇌ Glyceraldehyde3-phosphate + 2-(1,2-Dihydroxyethyl)-TPP in the cytosol. D-xylulose-5-phosphate:thiamin diphosphate glycolaldehydetransferase (EC 2.2.1.1), encoded by MGYG000311145_3_31940_33859.
- Glyceraldehyde3-phosphate + Sedoheptulose7-phosphate ⇌ D-Xylulose5-phosphate + alpha-D-Ribose 5-phosphate in the cytosol. Sedoheptulose-7-phosphate:D-glyceraldehyde-3-phosphate glycolaldehyde transferase (EC 2.2.1.1), encoded by MGYG000311145_3_31940_33859.
- Glyceraldehyde3-phosphate + 6-O-phosphonato-beta-D-fructofuranose ⇌ D-Xylulose5-phosphate + D-Erythrose4-phosphate in the cytosol. beta-D-Fructose 6-phosphate:D-glyceraldehyde-3-phosphate glycolaldehyde transferase (EC 2.2.1.1), encoded by MGYG000311145_3_31940_33859.
- Aminofructose 6-phosphate + alpha-D-Ribose 5-phosphate ⇌ Sedoheptulose7-phosphate + Iminoerythrose 4-phosphate in the cytosol. sedoheptulose-7-phosphate:D-glyceraldehyde-3-phosphate glycolaldehydetransferase (EC 2.2.1.1), encoded by MGYG000311145_3_31940_33859.
- Sedoheptulose7-phosphate + TPP ⇌ 2-(1,2-Dihydroxyethyl)-TPP + alpha-D-Ribose 5-phosphate in the cytosol. D-Sedoheptulose-7-phosphate:thiamin diphosphate glycolaldehydetransferase (EC 2.2.1.1), encoded by MGYG000311145_3_31940_33859.
- ATP + 3-Phosphoglycerate ⇌ ADP + 1,3-Bisphospho-D-glycerate in the cytosol. ATP:3-phospho-D-glycerate 1-phosphotransferase (EC 2.7.2.3), encoded by MGYG000311145_2_31523_30375.
- H+ + NADPH + 1,3-Bisphospho-D-glycerate → Phosphate + NADP + Glyceraldehyde3-phosphate in the cytosol. D-Glyceraldehyde-3-phosphate:NADP+ oxidoreductase(phosphorylating) (EC 1.2.1.13), encoded by MGYG000311145_1_159702_158695.

Genes: MGYG000311145_2_30322_29606, MGYG000311145_1_159702_158695, MGYG000311145_3_31940_33859, MGYG000311145_6_8413_7526, MGYG000311145_2_31523_30375

Subsystem: Calvin-Benson-Bassham cycle